blankName (saracardoso/Metabolic_Models), a genome-scale metabolic model of Homo sapiens: subsystems with one or two reactions

Fatty acid desaturation (odd-chain)
1. MAR02288, EC 1.14.19.1
   H+ + heptadecanoyl-CoA + NADPH + O2 => (10Z)-heptadecenoyl-CoA + 2 H2O + NADP+  (cytosol)
   Genes: SCD or SCD5
2. MAR02289, EC 1.14.19.1
   H+ + heptadecanoyl-CoA + NADPH + O2 => 9-heptadecenoyl-CoA + 2 H2O + NADP+  (cytosol)
   Genes: SCD or SCD5

Lipoic acid metabolism
1. MAR06397, EC 1.8.1.4
   H+ + lipoic acid + NADH <=> dihydrolipoate + NAD+  (cytosol)
   Genes: DLD

Beta oxidation of odd-chain fatty acids (peroxisomal)
1. MAR03056
   10 CoA + 10 H2O + 10 NAD+ + 10 O2 + tricosanoyl-CoA => 10 acetyl-CoA + 10 H+ + 10 H2O2 + 10 NADH + propanoyl-CoA  (peroxisome)
   Evidence: PMID 16756494 Closed in the default model.

Urea cycle
1. Carbon-Dioxide:Ammonia Ligase (ADP-Forming, Carbamate-Phosphorylating), EC 6.3.4.16
   2 ATP + CO2 + H2O + NH4+ => 2 ADP + carbamoyl-phosphate + 3 H+ + Pi  (mitochondria)
   Genes: CPS1
   Evidence: PMID 15897806, 175068, 2893372, 3886433, 4347313, 7248316 Closed in the default model.
2. RE0691C
   4-aminobutanal <=> 1-pyrroline + H2O  (cytosol)
   Evidence: PMID 10047787, 7040832

Vitamin C metabolism
1. RE2898C, EC 1.1.1.188
   monodehydroascorbate => dehydroascorbic acid + H+  (cytosol)
   Evidence: PMID 11160563

Vitamin B2 metabolism
1. FAD Diphosphatase
   FAD + H2O => AMP + 2 H+ + FMN  (extracellular)
   Genes: ENPP1

CoA catabolism
1. Lysosomal Acid Phosphorylase (CoA)
   H2O + CoA => Pi + dephospho-CoA  (extracellular) Closed in the default model.

Hippurate metabolism
1. Benzoyl Coenzyme A Formation
   ATP + CoA + benzoate => AMP + PPi + Benzoyl Coenzyme A  (mitochondria)
   Evidence: PMID 20849615, 23342949
2. Hippurate (Benzoylglycinate) Formation
   glycine + Benzoyl Coenzyme A => CoA + H+ + hippurate  (mitochondria)
   Evidence: PMID 20849615, 23342949